Cardiolipin Biosynthesis CL(15:0/i-20:0/22:0/22:0) (SMP0205541)

Organism: Homo sapiens
Category: Metabolic

Summary:
Cardiolipin (CL) is an important component of the inner mitochondrial membrane where it constitutes about 20% of the total lipid composition. It is essential for the optimal function of numerous enzymes that are involved in mitochondrial energy metabolism (Wikipedia). Cardiolipin biosynthesis occurs mainly in the mitochondria, but there also exists an alternative synthesis route for CDP-diacylglycerol that takes place in the endoplasmic reticulum. This second route may supplement this pathway. All membrane-localized enzymes are coloured dark green in the image. First, dihydroxyacetone phosphate (or glycerone phosphate) from glycolysis is used by the cytosolic enzyme glycerol-3-phosphate dehydrogenase [NAD(+)] to synthesize sn-glycerol 3-phosphate. Second, the mitochondrial outer membrane enzyme glycerol-3-phosphate acyltransferase esterifies an acyl-group to the sn-1 position of sn-glycerol 3-phosphate to form 1-acyl-sn-glycerol 3-phosphate (lysophosphatidic acid or LPA). Third, the enzyme 1-acyl-sn-glycerol-3-phosphate acyltransferase converts LPA into phosphatidic acid (PA or 1,2-diacyl-sn-glycerol 3-phosphate) by esterifying an acyl-group to the sn-2 position of the glycerol backbone. PA is then transferred to the inner mitochondrial membrane to continue cardiolipin synthesis. Fourth, magnesium-dependent phosphatidate cytidylyltransferase catalyzes the conversion of PA into CDP-diacylglycerol. Fifth, CDP-diacylglycerol--glycerol-3-phosphate 3-phosphatidyltransferase synthesizes phosphatidylglycerophosphate (PGP). Sixth, phosphatidylglycerophosphatase and protein-tyrosine phosphatase dephosphorylates PGP to form phosphatidylglycerol (PG). Last, cardiolipin synthase catalyzes the synthesis of cardiolipin by transferring a phosphatidyl group from a second CDP-diacylglycerol to PG. It requires a divalent metal cation cofactor.

Proteins:
Glycerol-3-phosphate dehydrogenase [NAD(+)], cytoplasmic (GPD1, P21695); 1-Acyl-sn-glycerol-3-phosphate acyltransferase epsilon (AGPAT5, Q9NUQ2); Phosphatidate cytidylyltransferase 2 (CDS2, O95674); CDP-diacylglycerol--glycerol-3-phosphate 3-phosphatidyltransferase, mitochondrial (PGS1, Q32NB8); Phosphatidylglycerophosphatase and protein-tyrosine phosphatase 1 (PTPMT1, Q8WUK0); Cardiolipin synthase (CRLS1, Q9UJA2); Glycerol-3-phosphate acyltransferase

Genes in the diagram:
GPAM

Metabolites:
CDP-DG(22:0/22:0); Coenzyme A; Cytidine monophosphate; Cytidine triphosphate; Dihydroxyacetone phosphate; Glycerol 3-phosphate; Hydrogen Ion; Isoeicosanoyl-CoA; LysoPA(15:0/0:0); NAD; NADH; Pentadecanoyl-CoA; PG(16:0/16:0); Phosphate; Pyrophosphate; Water

Reactions among these elements:
1. Dihydroxyacetone phosphate + NADH => Glycerol 3-phosphate + NAD; enzyme: Glycerol-3-phosphate dehydrogenase [NAD(+)], cytoplasmic (GPD1)
2. Pentadecanoyl-CoA + Glycerol 3-phosphate => Coenzyme A + LysoPA(15:0/0:0); enzyme: Glycerol-3-phosphate acyltransferase (GPAM), glycerol-3-phosphate acyltransferase

References:
PMID 16678169, PMID 21173190, PMID 22409430, PMID 18238778, PMID 24549054, PMID 7772607, PMID 14702039, PMID 17974005